Urea cycle in Escherichia coli DEC11B
Subsystem of AGORA2 Escherichia coli DEC11B, a genome-scale metabolic model of Escherichia coli DEC11B, version 2.01. It holds 10 reactions and 21 genes.

- Acetyl-CoA + L-glutamate → N-acetyl-L-glutamate(2-) + CoA + H+ in the cytosol. N-acetylglutamate synthase (EC 2.3.1.1), encoded by 868187.3.3252_1.peg.
- N(2)-acetyl-L-ornithine + H2O ⇌ Acetate + Ornithine in the cytosol. Acetylornithine deacetylase, reversible (EC 3.5.1.14, 3.5.1.16), encoded by 868187.3.1526_14.peg or 868187.3.2090_10.peg or 868187.3.3061_14.peg or 868187.3.3921_8.peg.
- L-arginine + Glycine ⇌ guanidinoacetic acid + Ornithine in the cytosol. Glycine Amidinotransferase, Cytosolic (EC 2.1.4.1), encoded by BD59_RS20425 or BD59_RS02995 or BD59_RS00670 or BD59_RS11165.
- Carbamoyl phosphate + Ornithine ⇌ L-citrulline + H+ + phosphate in the cytosol. ornithine carbamoyltransferase (EC 2.1.3.3), encoded by 868187.3.4940_21.peg.
- H+ + Ornithine → CO2 + Putrescine in the cytosol. Ornithine Decarboxylase (EC 4.1.1.17), encoded by (WP_001342032.1 or WP_000839766.1 or BD59_RS21405 or BD59_RS08475) or (BD59_RS09150 or WP_001120699.1).
- S-Adenosylmethioninamine + Putrescine → 5-Methylthioadenosine + H+ + Spermidine in the cytosol. Spermidine Synthase (EC 2.5.1.16), encoded by BD59_RS00140.
- 2-acetamido-5-oxopentanoate + NADP+ + phosphate ⇌ N-acetyl-L-gamma-glutamyl phosphate(3-) + H+ + NADPH in the cytosol. N-acetyl-g-glutamyl-phosphate reductase (EC 1.2.1.38), encoded by 868187.3.4602.peg.
- L-arginine + H2O → Ornithine + Urea in the cytosol. Arginase (EC 3.5.3.1), encoded by WP_071596686.1 or WP_071587084.1.
- L-Glutamate 5-semialdehyde → 1-Pyrroline-5-carboxylate + H2O + H+ in the cytosol. L-Glutamate 5-Semialdehyde Dehydratase (Spontaneous), no gene assigned.
- L-glutamine + Pyruvate → 2-oxoglutaramate + L-alanine in the cytosol. L-Glutamine:Pyruvate Aminotransferase (EC 2.6.1.15), encoded by WP_000069228.1.

Genes: 868187.3.3252_1.peg, 868187.3.1526_14.peg, 868187.3.2090_10.peg, 868187.3.3061_14.peg, 868187.3.3921_8.peg, 868187.3.4602.peg, WP_071596686.1, WP_071587084.1, BD59_RS20425, BD59_RS02995, BD59_RS00670, BD59_RS11165, 868187.3.4940_21.peg, WP_001342032.1, WP_000839766.1, BD59_RS21405, BD59_RS08475, BD59_RS09150, WP_001120699.1, BD59_RS00140, WP_000069228.1